Pentose and glucuronate interconversions in Riemerella anatipestifer (strain ATCC 11845 / DSM 15868 / JCM 9532 / NCTC 11014)
Subsystem of Path2Models BMID000000141249, a genome-scale metabolic model of Riemerella anatipestifer (strain ATCC 11845 / DSM 15868 / JCM 9532 / NCTC 11014). It holds 3 reactions and 3 genes.
The model assigns no subsystems; reactions are grouped by the KEGG pathway of their KEGG reaction, so a group may be only a fragment of its pathway. Arrows are two-way because the pipeline did not curate directions.

1. D-Ribulose-5-phosphate 3-epimerase, EC 5.1.3.1
   D-xylulose 5-phosphate(2-) <=> D-ribulose 5-phosphate(2-)  (intracellular)
   Genes: rpe [Riean_0675]

2. UDP-glucose:NAD+ 6-oxidoreductase, EC 1.1.1.22
   H2O + UDP-D-glucose(2-) + 2 NAD(+) <=> 3 H(+) + 2 NADH(2-) + UDP-alpha-D-glucuronate(3-)  (intracellular)
   Genes: RIEAN_RS07530 [Riean_1488]

3. 2,5-dioxopentanoate:NADP+ 5-oxidoreductase, EC 1.2.1.-, 1.2.1.26, 1.2.1.3
   H2O + NADP(+) + 2,5-dioxopentanoate <=> 2 H(+) + 2-oxoglutarate + NADPH  (intracellular)
   Genes: RIEAN_RS05225 [Riean_1036]

Genes: rpe, RIEAN_RS07530, RIEAN_RS05225